One subsystem of AGORA2 Escherichia coli KTE189, a genome-scale metabolic model of Escherichia coli KTE189, version 2.01: 4 reactions and 7 genes.

1. Diphosphomevalonate Decarboxylase, Cytosol
   (R)-5-Diphosphomevalonate + ATP => ADP + Carbon dioxide + Isopentenyl diphosphate + hydrogenphosphate  (cytosol)
   Genes: WP_000137657.1
   MetaNetX MNXR68753

2. Isopentenyl-Diphosphate D-Isomerase, EC 5.3.3.2
   Isopentenyl diphosphate <=> Dimethylallyl diphosphate  (cytosol)
   Genes: A13O_RS04845 or WP_001192792.1
   Rhea 23287; KEGG R01123; MetaNetX MNXR100796

3. (2E,6E)-farnesyl-diphosphate diphosphate-lyase(alpha-farnesene-forming)
   Farnesyl diphosphate <=> alpha-Farnesene + Diphosphate  (cytosol)
   Genes: WP_001297933.1 or A13O_RS07345

4. Mevalonate Kinase (ATP) Cytosol
   ATP + (R)-mevalonate => (R)-5-phosphonatomevalonate(3-) + ADP + proton  (cytosol)
   Genes: WP_001219315.1 or WP_000559088.1
   MetaNetX MNXR3507

Genes: WP_000137657.1, WP_001297933.1, A13O_RS07345, A13O_RS04845, WP_001192792.1, WP_001219315.1, WP_000559088.1

Subsystem: Squalene and cholesterol synthesis